Glutathione metabolism in Escherichia coli O45:K1 (strain S88 / ExPEC)
Subsystem of Path2Models BMID000000141772, a genome-scale metabolic model of Escherichia coli O45:K1 (strain S88 / ExPEC). It holds 22 reactions and 31 genes.
The model assigns no subsystems; reactions are grouped by the KEGG pathway of their KEGG reaction, so a group may be only a fragment of its pathway. Arrows are two-way because the pipeline did not curate directions.

1. D-glucose-6-phosphate:NADP+ 1-oxidoreductase (MNXR2456_i), EC 1.1.1.49
   H(+) + 6-O-phosphono-D-glucono-1,5-lactone + NADPH ⇌ NADP(+) + beta-D-glucose 6-phosphate(2-)  (intracellular)
   Genes: ECS88_1909 or MetaCyc_GJWP_1907_MONOMER
   KEGG R00835, R02736

2. 6-phospho-D-gluconate:NADP+ 2-oxidoreductase (decarboxylating) (MNXR2793_i), EC 1.1.1.-, 1.1.1.44
   CO(2) + D-ribulose 5-phosphate(2-) + NADPH ⇌ 6-phosphonatooxy-D-gluconate + NADP(+)  (intracellular)
   Genes: ECS88_2128 or MetaCyc_GJWP_2121_MONOMER
   KEGG R01528

3. Isocitrate:NADP+ oxidoreductase (decarboxylating) (MNXR31729_i), EC 1.1.1.42
   CO(2) + 2-oxoglutarate + NADPH ⇌ NADP(+) + isocitrate(3-)  (intracellular)
   Genes: ECS88_1151
   KEGG R00267

4. glutathione:NADP+ oxidoreductase (MNXR2826_i), EC 1.6.4.2, 1.8.1.7
   H(+) + glutathione disulfide(2-) + NADPH ⇌ NADP(+) + 2 glutathione  (intracellular)
   Genes: ECS88_3905 or MetaCyc_GJWP_3889_MONOMER
   KEGG R00115

5. glutathione:hydrogen-peroxide oxidoreductase (MNXR2828_i), EC 1.11.1.9
   hydrogen peroxide + 2 glutathione ⇌ glutathione disulfide(2-) + 2 H2O  (intracellular)
   Genes: ECS88_1761 or MetaCyc_GJWP_1760_MONOMER
   KEGG R00274

6. glutathione:lipid-hydroperoxide oxidoreductase (MNXR59453_i), EC 1.11.1.12
   lipid + glutathione disulfide(2-) + 2 H2O ⇌ alkyl hydroperoxide + 2 glutathione  (intracellular)
   Genes: MetaCyc_GJWP_1760_MONOMER
   KEGG R03167

7. gamma-L-glutamyl-L-cysteine:glycine ligase (ADP-forming) (MNXR2832_i), EC 6.3.2.3
   H(+) + glutathione + ADP + phosphate ⇌ glycine + ATP + L-gamma-glutamyl-L-cysteinate(1-)  (intracellular)
   Genes: ECS88_3229 or MetaCyc_GJWP_3218_MONOMER
   KEGG R00497

8. L-glutamate:L-cysteine gamma-ligase (ADP-forming) (MNXR32879_i), EC 6.3.2.2
   H(+) + L-gamma-glutamyl-L-cysteinate(1-) + ADP + phosphate ⇌ ATP + L-cysteine zwitterion + L-glutamate  (intracellular)
   Genes: ECS88_2955 or MetaCyc_GJWP_613_MONOMER or MetaCyc_GJWP_2939_MONOMER
   KEGG R00894

9. L-cysteinylglycine dipeptidase (MNXR718_i), EC 3.4.11.1, 3.4.11.2, 3.4.11.23, 3.4.13.-, 3.4.13.18, 3.4.13.3
   H2O + L-cysteinylglycine ⇌ glycine + L-cysteine zwitterion  (intracellular)
   Genes: ECS88_0960 or ECS88_4847 or ECS88_2699 or ECS88_0272 or MetaCyc_GJWP_270_MONOMER
   KEGG R00899

10. R04951 (MNXR15854_i), EC 3.4.11.1, 3.4.11.2, 3.4.11.23, 3.4.13.-
   H2O + R-S-Cysteinylglycine ⇌ S-alkyl-L-cysteine + glycine  (intracellular)
   Genes: ECS88_0960 or ECS88_4847 or ECS88_2699 or ECS88_0272
   KEGG R04951

11. (5-Glutamyl)-peptide:amino-acid 5-glutamyltransferase (MNXR48635_i), EC 2.3.2.2
   H2O + R-S-Glutathione ⇌ H(+) + R-S-Cysteinylglycine + L-glutamate  (intracellular)
   Genes: ECS88_3844
   KEGG R03916

12. glutathione gamma-glutamylaminopeptidase (MNXR31648_i), EC 2.3.2.2, 3.4.11.4, 3.4.19.13
   H2O + glutathione ⇌ L-cysteinylglycine + L-glutamate  (intracellular)
   Genes: ECS88_3844
   KEGG R00494

13. glutathione:L-amino-acid 5-glutamyltransferase (MNXR54737_i), EC 2.3.2.2
   H(+) + an L-amino acid + glutathione ⇌ 5-L-glutamyl amino acid + L-cysteinylglycine  (intracellular)
   Genes: ECS88_3844 or MetaCyc_GJWP_3829_MONOMER
   KEGG R01262

14. (5-L-Glutamyl)-L-amino-acid 5-glutamyltransferase (cyclizing) (MNXR54280_i), EC 2.3.2.4
   H(+) + an L-amino acid + 5-oxo-L-prolinate ⇌ 5-L-glutamyl amino acid  (intracellular)
   KEGG R03749

15. 5-oxo-L-proline amidohydrolase (ATP-hydrolysing) (MNXR33124_i), EC 3.5.2.9
   2 H2O + ATP + 5-oxo-L-prolinate ⇌ H(+) + ADP + L-glutamate + phosphate  (intracellular)
   KEGG R00251

16. RX:glutathione R-transferase (MNXR51629_i), EC 2.5.1.18
   hexyl group + R-S-Glutathione ⇌ glutathione + RX  (intracellular)
   Genes: ECS88_1683 or ECS88_2449
   KEGG R03522

17. gamma-L-glutamyl-L-cysteinyl-glycine:spermidine ligase (ADP-forming) (MNXR2823_i), EC 6.3.1.8, 6.3.1.9
   H(+) + glutathionylspermidinium(2+) + ADP + phosphate ⇌ spermidine(3+) + ATP + glutathione  (intracellular)
   Genes: ECS88_3370
   KEGG R01917

18. gamma-L-glutamyl-L-cysteinyl-glycine:spermidine amidase (MNXR2822_i), EC 3.5.1.-, 3.5.1.78
   spermidine(3+) + glutathione ⇌ glutathionylspermidinium(2+) + H2O  (intracellular)
   Genes: ECS88_3370 or MetaCyc_GJWP_3357_MONOMER
   KEGG R01918

19. S-adenosylmethioninamine:putrescine 3-aminopropyltransferase (MNXR4892_i), EC 2.5.1.16
   H(+) + spermidine(3+) + 5'-S-methyl-5'-thioadenosine ⇌ putrescine + S-adenosylmethioninaminium  (intracellular)
   Genes: ECS88_0130 or MetaCyc_GJWP_133_MONOMER
   KEGG R01920

20. S-adenosylmethioninamine:spermidine 3-aminopropyltransferase (MNXR4895_i), EC 2.5.1.16, 2.5.1.22
   H(+) + 5'-S-methyl-5'-thioadenosine + spermine(4+) ⇌ spermidine(3+) + S-adenosylmethioninaminium  (intracellular)
   Genes: ECS88_0130
   KEGG R02869

21. S-adenosylmethioninamine:cadaverine 3-aminopropyltransferase (MNXR60752_i), EC 2.5.1.16
   H(+) + 5'-S-methyl-5'-thioadenosine + aminopropylcadaverine ⇌ S-adenosylmethioninaminium + cadaverine  (intracellular)
   Genes: ECS88_0130
   KEGG R08359

22. L-ornithine carboxy-lyase (putrescine-forming) (MNXR3986_i), EC 4.1.1.17
   H(+) + L-ornithinium(1+) ⇌ putrescine + CO(2)  (intracellular)
   Genes: ECS88_0727 or ECS88_3248 or MetaCyc_GJWP_725_MONOMER or MetaCyc_GJWP_3236_MONOMER
   KEGG R00670

Genes: ECS88_2128, MetaCyc_GJWP_2121_MONOMER, ECS88_1909, MetaCyc_GJWP_1907_MONOMER, ECS88_0130, MetaCyc_GJWP_133_MONOMER, ECS88_0727, ECS88_3248, MetaCyc_GJWP_725_MONOMER, MetaCyc_GJWP_3236_MONOMER, ECS88_0960, ECS88_4847, ECS88_2699, ECS88_0272, ECS88_3844, ECS88_1761, MetaCyc_GJWP_1760_MONOMER, ECS88_1151, ECS88_3229, MetaCyc_GJWP_3218_MONOMER, ECS88_2955, MetaCyc_GJWP_613_MONOMER, MetaCyc_GJWP_2939_MONOMER, MetaCyc_GJWP_270_MONOMER, MetaCyc_GJWP_3829_MONOMER, ECS88_1683, ECS88_2449, ECS88_3370, MetaCyc_GJWP_3357_MONOMER, ECS88_3905, MetaCyc_GJWP_3889_MONOMER